Cardiolipin Biosynthesis CL(8:0/15:0/a-21:0/22:0) (SMP0231842)

Organism: Homo sapiens
Category: Metabolite Pathway / Metabolic

Description
Cardiolipin (CL) is an important component of the inner mitochondrial membrane where it constitutes about 20% of the total lipid composition. It is essential for the optimal function of numerous enzymes that are involved in mitochondrial energy metabolism (Wikipedia). Cardiolipin biosynthesis occurs mainly in the mitochondria, but there also exists an alternative synthesis route for CDP-diacylglycerol that takes place in the endoplasmic reticulum. This second route may supplement this pathway. All membrane-localized enzymes are coloured dark green in the image. First, dihydroxyacetone phosphate (or glycerone phosphate) from glycolysis is used by the cytosolic enzyme glycerol-3-phosphate dehydrogenase [NAD(+)] to synthesize sn-glycerol 3-phosphate. Second, the mitochondrial outer membrane enzyme glycerol-3-phosphate acyltransferase esterifies an acyl-group to the sn-1 position of sn-glycerol 3-phosphate to form 1-acyl-sn-glycerol 3-phosphate (lysophosphatidic acid or LPA). Third, the enzyme 1-acyl-sn-glycerol-3-phosphate acyltransferase converts LPA into phosphatidic acid (PA or 1,2-diacyl-sn-glycerol 3-phosphate) by esterifying an acyl-group to the sn-2 position of the glycerol backbone. PA is then transferred to the inner mitochondrial membrane to continue cardiolipin synthesis. Fourth, magnesium-dependent phosphatidate cytidylyltransferase catalyzes the conversion of PA into CDP-diacylglycerol. Fifth, CDP-diacylglycerol--glycerol-3-phosphate 3-phosphatidyltransferase synthesizes phosphatidylglycerophosphate (PGP). Sixth, phosphatidylglycerophosphatase and protein-tyrosine phosphatase dephosphorylates PGP to form phosphatidylglycerol (PG). Last, cardiolipin synthase catalyzes the synthesis of cardiolipin by transferring a phosphatidyl group from a second CDP-diacylglycerol to PG. It requires a divalent metal cation cofactor.

Reactions among these elements
1. Dihydroxyacetone phosphate + NADH => Glycerol 3-phosphate + NAD; enzyme: Glycerol-3-phosphate dehydrogenase [NAD(+)], cytoplasmic (GPD1)
2. Octanoyl-CoA + Glycerol 3-phosphate => Coenzyme A + LysoPA(8:0/0:0); enzyme: Glycerol-3-phosphate acyltransferase (GPAM)
3. LysoPA(8:0/0:0) + Pentadecanoyl-CoA => Coenzyme A + PA(8:0/15:0); enzyme: 1-Acyl-sn-glycerol-3-phosphate acyltransferase epsilon

Proteins
Glycerol-3-phosphate dehydrogenase [NAD(+)], cytoplasmic (GPD1, P21695); 1-Acyl-sn-glycerol-3-phosphate acyltransferase epsilon (AGPAT5, Q9NUQ2); Phosphatidate cytidylyltransferase 2 (CDS2, O95674); CDP-diacylglycerol--glycerol-3-phosphate 3-phosphatidyltransferase, mitochondrial (PGS1, Q32NB8); Phosphatidylglycerophosphatase and protein-tyrosine phosphatase 1 (PTPMT1, Q8WUK0); Cardiolipin synthase (CRLS1, Q9UJA2); Glycerol-3-phosphate acyltransferase

Genes in the diagram
GPAM

Metabolites
Coenzyme A; Cytidine monophosphate; Cytidine triphosphate; Dihydroxyacetone phosphate; Glycerol 3-phosphate; Hydrogen Ion; LysoPA(8:0/0:0); NAD; NADH; Octanoyl-CoA; PA(8:0/15:0); Pentadecanoyl-CoA; PG(16:0/16:0); Phosphate; Pyrophosphate; Water

References
PMID 16678169, PMID 21173190, PMID 22409430, PMID 16460752, PMID 24549054, PMID 7772607, PMID 14702039, PMID 17974005